Fatty Acid Metabolism (SMP0646536)

Organism: Bacteroides sp. 3_1_19
Category: Metabolite Pathway / Metabolic
Propagated by homology from SMP0000817

Description:
Fatty acid metabolism is also known as beta-oxidation. During beta-oxidation, acetyl-CoA is produced which can be used in the citric acid cycle. When ATP is needed, ATP may be generated by increasing fatty acid metabolism. Therefore fatty acids constitute a large energy source for organisms since it can be a source of generated ATP when needed. Fatty acid metabolism is essentially the reverse reaction of fatty acid synthesis which is essential for cellular processes since the membrane is mostly made up of fatty acids.